SRR22360815_bin.4 (ParkinsonLab/Chicken_microbiome): Reactions with no subsystem (part 2 of 2)
Organism: an organism or community that the file does not name
323 reactions and 12 genes.

160. isoheptadecanoyl-lipoteichoic acid synthesis (n=24), linked, glucose substituted (rxn10301_c0), EC 2.4.1.52
   24 UDP-glucose + Isoheptadecanoyllipoteichoic acid (n=24), linked, unsubstituted <-> 24 UDP + Isoheptadecanoyllipoteichoic acid (n=24), linked, glucose substituted  (cytosol)

161. isoheptadecanoyl-lipoteichoic acid synthesis (n=24), unlinked, D-alanine substituted (rxn10319_c0)
   24 ATP + 24 D-Alanine + Isoheptadecanoyllipoteichoic acid (n=24), linked, unsubstituted -> 24 PPi + 48 H+ + 24 AMP + Isoheptadecanoyllipoteichoic acid (n=24), linked, D-alanine substituted  (cytosol)

162. anteisoheptadecanoyl-lipoteichoic acid synthesis (n=24), linked, unsubstituted (rxn10293_c0), EC 2.7.8.12
   24 CDPglycerol + Diglucosyl-1,2 dianteisoheptadecanoylglycerol <-> 24 H+ + 24 CMP + Anteisoheptadecanoyllipoteichoic acid (n=24), linked, unsubstituted  (cytosol)

163. anteisoheptadecanoyl-lipoteichoic acid synthesis (n=24), linked, glucose substituted (rxn10302_c0), EC 2.4.1.52
   24 UDP-glucose + Anteisoheptadecanoyllipoteichoic acid (n=24), linked, unsubstituted <-> 24 UDP + Anteisoheptadecanoyllipoteichoic acid (n=24), linked, glucose substituted  (cytosol)

164. anteisoheptadecanoyl-lipoteichoic acid synthesis (n=24), unlinked, D-alanine substituted (rxn10320_c0)
   24 ATP + 24 D-Alanine + Anteisoheptadecanoyllipoteichoic acid (n=24), linked, unsubstituted -> 24 PPi + 48 H+ + 24 AMP + Anteisoheptadecanoyllipoteichoic acid (n=24), linked, D-alanine substituted  (cytosol)

165. CTP: 2-C-Methyl-D-erythritol 4-phosphate cytidylyltransferase (rxn03907_c0), EC 2.7.7.60
   CTP + 2-C-methyl-D-erythritol4-phosphate <-> PPi + 4--cytidine5-diphospho-2-C-methyl-D-erythritol  (cytosol)

166. ATP:4-(Cytidine 5'-diphospho)-2-C-methyl-D-erythritol 2-phosphotransferase (rxn03908_c0), EC 2.7.1.148
   ATP + 4--cytidine5-diphospho-2-C-methyl-D-erythritol -> H+ + ADP + 2-phospho-4--cytidine5-diphospho-2-C-methyl-D-erythritol  (cytosol)

167. 2-Phospho-4-(cytidine 5'-diphospho)-2-C-methyl-D-erythritol CMP-lyase (cyclizing) (rxn03910_c0), EC 4.6.1.12
   2-phospho-4--cytidine5-diphospho-2-C-methyl-D-erythritol -> CMP + 2-C-methyl-D-erythritol2-4-cyclodiphosphate  (cytosol)

168. 2C-methyl-D-erythritol 2,4 cyclodiphosphate dehydratase (rxn05293_c0)
   H+ + NADH + 2-C-methyl-D-erythritol2-4-cyclodiphosphate -> H2O + NAD + 1-Hydroxy-2-methyl-2-butenyl 4-diphosphate  (cytosol)

169. CDP-diacylglycerol synthetase (n-C18:0) (rxn08311_c0), EC 2.7.7.41
   CTP + 1,2-dioctadecanoyl-sn-glycerol 3-phosphate -> PPi + H+ + CDP-1,2-dioctadecanoylglycerol  (cytosol)

170. Phosphatidylglycerol synthase (n-C18:0) (rxn09113_c0), EC 2.7.8.5
   Glycerol-3-phosphate + CDP-1,2-dioctadecanoylglycerol -> CMP + Phosphatidylglycerophosphate dioctadecanoyl  (cytosol)

171. phosphatidylglycerol phosphate phosphatase (n-C18:0) (rxn09106_c0), EC 3.1.3.27
   H2O + Phosphatidylglycerophosphate dioctadecanoyl -> Phosphate + H+ + Phosphatidylglycerol dioctadecanoyl  (cytosol)

172. stearoyl-cardiolipin synthase (rxn10336_c0)
   2 Phosphatidylglycerol dioctadecanoyl <-> Glycerol + Stearoylcardiolipin (B. subtilis)  (cytosol)

173. sn-Glycerol-3-phosphate:D-glucose 6-phosphotransferase (rxn00617_c0), EC 2.7.1.142
   Glycerol-3-phosphate + D-Glucose <-> D-glucose-6-phosphate + Glycerol  (cytosol)

174. isoheptadecanoyl-cardiolipin synthase (rxn10337_c0)
   2 Diisoheptadecanoylphosphatidylglycerol <-> Glycerol + Isoheptadecanoylcardiolipin (B. subtilis)  (cytosol)

175. anteisoheptadecanoyl-cardiolipin synthase (rxn10338_c0)
   2 Dianteisoheptadecanoylphosphatidylglycerol <-> Glycerol + Anteisoheptadecanoylcardiolipin (B. subtilis)  (cytosol)

176. Glycerol hydro-lyase (rxn15106_c0), EC 4.2.1.30
   Glycerol -> H2O + L-Lactaldehyde  (cytosol)

177. isoheptadecanoyl-phosphatidate cytidylyltransferase (rxn10220_c0), EC 2.7.7.41
   CTP + 1,2-diisoheptadecanoyl-sn-glycerol 3-phosphate <-> PPi + H+ + CDP-1,2-diisoheptadecanoylglycerol  (cytosol)

178. isoheptadecanoyl-CDPdiacylglycerol:sn-glycerol-3-phosphate 3-phosphatidyltransferase (rxn10259_c0), EC 2.7.8.5
   Glycerol-3-phosphate + CDP-1,2-diisoheptadecanoylglycerol <-> CMP + Diisoheptadecanoylphosphatidylglycerophosphate  (cytosol)

179. isoheptadecanoyl-Phosphatidylglycerophosphate phosphohydrolase (rxn10265_c0), EC 3.1.3.27
   H2O + Diisoheptadecanoylphosphatidylglycerophosphate -> Phosphate + H+ + Diisoheptadecanoylphosphatidylglycerol  (cytosol)

180. anteisoheptadecanoyl-phosphatidate cytidylyltransferase (rxn10221_c0), EC 2.7.7.41
   CTP + 1,2-dianteisoheptadecanoyl-sn-glycerol 3-phosphate <-> PPi + H+ + CDP-1,2-dianteisoheptadecanoylglycerol  (cytosol)

181. anteisoheptadecanoyl-CDPdiacylglycerol:sn-glycerol-3-phosphate 3-phosphatidyltransferase (rxn10260_c0), EC 2.7.8.5
   Glycerol-3-phosphate + CDP-1,2-dianteisoheptadecanoylglycerol <-> CMP + Dianteisoheptadecanoylphosphatidylglycerophosphate  (cytosol)

182. anteisoheptadecanoyl-Phosphatidylglycerophosphate phosphohydrolase (rxn10266_c0), EC 3.1.3.27
   H2O + Dianteisoheptadecanoylphosphatidylglycerophosphate -> Phosphate + H+ + Dianteisoheptadecanoylphosphatidylglycerol  (cytosol)

183. Anaerobic Cytosine desoxribonucleotide-triphosphate reductase (rxn90014_c0)
   H+ + Formate + CTP -> H2O + CO2 + dCTP  (cytosol)

184. D-ribose-5-phosphate aldose-ketose-isomerase (rxn00777_c0), EC 5.3.1.6
   ribose-5-phosphate <-> D-Ribulose5-phosphate  (cytosol)

185. D-Ribulose-5-phosphate 3-epimerase (rxn01116_c0), EC 5.1.3.1
   D-Ribulose5-phosphate <-> D-Xylulose5-phosphate  (cytosol)

186. D-Xylulose 5-phosphate D-glyceraldehyde-3-phosphate-lyase (adding phosphate; acetyl-phosphate-forming) (rxn01187_c0), EC 4.1.2.22, 4.1.2.9
   Phosphate + D-Xylulose5-phosphate -> H2O + Acetylphosphate + Glyceraldehyde3-phosphate  (cytosol)

187. D-Glyceraldehyde-3-phosphate:NAD+ oxidoreductase(phosphorylating) (rxn00781_c0), EC 1.2.1.12
   Phosphate + NAD + Glyceraldehyde3-phosphate <-> H+ + NADH + 1,3-Bisphospho-D-glycerate  (cytosol)

188. sedoheptulose-7-phosphate:D-glyceraldehyde-3-phosphate glyceronetransferase (rxn01333_c0), EC 2.2.1.2
   Glyceraldehyde3-phosphate + Sedoheptulose7-phosphate <-> D-fructose-6-phosphate + D-Erythrose4-phosphate  (cytosol)

189. Glucosamine-6-phosphate deaminase (rxn13141_c0)
   H2O + D-Glucosamine1-phosphate <-> NH3 + D-fructose-6-phosphate  (cytosol)

190. Phosphoenolpyruvate:D-erythrose-4-phosphate C-(1-carboxyvinyl)transferase (phosphate hydrolysing, 2-carboxy-2-oxoethyl-forming) (rxn01332_c0), EC 2.5.1.54, 4.1.2.15
   H2O + Phosphoenolpyruvate + D-Erythrose4-phosphate -> Phosphate + DAHP  (cytosol)

191. 2-Dehydro-3-deoxy-D-arabino-heptonate 7-phosphate phosphate-lyase (cyclyzing) (rxn02212_c0), EC 4.2.3.4
   DAHP -> Phosphate + 5-Dehydroquinate  (cytosol)

192. 3-Dehydroquinate hydro-lyase (rxn02213_c0), EC 4.2.1.10
   5-Dehydroquinate -> H2O + 3-Dehydroshikimate  (cytosol)

193. shikimate:NAD+ 3-oxidoreductase (rxn04662_c0), EC 1.1.1.-, 1.1.1.282
   NAD + Shikimate <-> H+ + NADH + 3-Dehydroshikimate  (cytosol)

194. 1-Deoxy-D-xylulose-5-phosphate pyruvate-lyase (carboxylating) (rxn03909_c0), EC 2.2.1.7
   H+ + Pyruvate + Glyceraldehyde3-phosphate -> CO2 + 1-deoxy-D-xylulose5-phosphate  (cytosol)

195. 1-Deoxy-D-xylulose-5-phosphate isomeroreductase (rxn03958_c0), EC 1.1.1.267
   NADP + 2-C-methyl-D-erythritol4-phosphate <-> H+ + NADPH + 1-deoxy-D-xylulose5-phosphate  (cytosol)

196. Pyridoxal 5-phosphate synthase (rxn05144_c0), EC 4.3.3.6
   L-Glutamine + Glyceraldehyde3-phosphate + D-Ribulose5-phosphate -> 3 H2O + Phosphate + H+ + L-Glutamate + Pyridoxal phosphate  (cytosol)

197. Sedoheptulose-7-phosphate:D-glyceraldehyde-3-phosphate glycolaldehyde transferase (rxn15228_c0), EC 2.2.1.1
   Glyceraldehyde3-phosphate + Sedoheptulose7-phosphate <-> alpha-D-Ribose 5-phosphate + D-Xylulose5-phosphate  (cytosol)

198. Ribose-5-phosphate:ammonia ligase (ADP-forming) (rxn15112_c0), EC 6.3.4.7
   ATP + NH3 + alpha-D-Ribose 5-phosphate -> Phosphate + H+ + ADP + 5-Phosphoribosylamine  (cytosol)

199. IMP:NAD+ oxidoreductase (rxn00834_c0), EC 1.1.1.205
   H2O + NAD + IMP <-> H+ + NADH + XMP  (cytosol)

200. Xanthosine-5'-phosphate:ammonia ligase (AMP-forming) (rxn00916_c0), EC 6.3.4.1, 6.3.5.2
   ATP + NH3 + XMP -> PPi + 3 H+ + AMP + GMP  (cytosol)

201. D-Alanine:2-oxoglutarate aminotransferase (rxn00849_c0), EC 2.6.1.21
   D-Alanine + 2-Oxoglutarate <-> Pyruvate + D-Glutamate  (cytosol)

202. Acetyl-CoA:formate C-acetyltransferase (rxn00157_c0), EC 2.3.1.54
   Pyruvate + CoA -> Acetyl-CoA + Formate  (cytosol)

203. pyruvate ferredoxin oxidoreductase (rxn05938_c0), EC 1.2.7.1, 1.2.7.2
   H+ + Acetyl-CoA + CO2 + 2 Reducedferredoxin <-> Pyruvate + CoA + 2 Oxidizedferredoxin  (cytosol)

204. N-Acetylneuraminate pyruvate-lyase (N-acetyl-D-mannosamine-forming) (rxn01322_c0), EC 4.1.3.3
   Neu5Ac <-> Pyruvate + N-Acetyl-D-mannosamine  (cytosol)

205. carbon-monoxide,water:ferredoxin oxidoreductase (rxn07189_c0), EC 1.2.7.4
   H2O + 2 Oxidizedferredoxin + CO <-> 3 H+ + CO2 + 2 Reducedferredoxin  (cytosol)

206. methylene tetrahydrofolate reductase (bifurcating) (rxn90071_c0)
   2 NAD + 2 Reducedferredoxin + 5-Methyltetrahydrofolate <-> 2 NADH + 5-10-Methylenetetrahydrofolate + 2 Oxidizedferredoxin  (cytosol)

207. 5,10-methylenetetrahydrofolate,NADPH:dUMP C-methyltransferase (rxn04464_c0), EC 2.1.1.148
   5-10-Methylenetetrahydrofolate + dUMP + FADH2 -> H+ + FAD + Tetrahydrofolate + dTMP  (cytosol)

208. ATP:dTMP phosphotransferase (rxn01513_c0), EC 2.7.4.12, 2.7.4.13, 2.7.4.9
   H+ + ATP + dTMP <-> ADP + dTDP  (cytosol)

209. ATP:dTDP phosphotransferase (rxn01512_c0), EC 2.7.4.6
   ATP + dTDP <-> ADP + TTP  (cytosol)

210. acetyl-CoA carboxylase carboxyl transferase subunit alpha (rxn11196_c0)
   H2O + ATP + Acetyl-CoA + CO2 -> Phosphate + 2 H+ + ADP + Malonyl-CoA  (cytosol)

211. Anaerobic Adenosine desoxribonucleotide-triphosphate reductase (rxn90013_c0)
   H+ + ATP + Formate -> H2O + CO2 + dATP  (cytosol)

212. ribose-phosphate pyrophosphokinase (rxn11267_c0)
   ribose-5-phosphate + dATP <-> H+ + PRPP + dAMP  (cytosol)

213. Anaerobic Guanine desoxribonucleotide-triphosphate reductase (rxn90015_c0)
   H+ + GTP + Formate -> H2O + CO2 + dGTP  (cytosol)

214. adenosine kinase (rxn10769_c0)
   dGTP + Adenosine -> H+ + AMP + dGDP  (cytosol)

215. Anaerobic Uridine desoxribonucleotide-triphosphate reductase (rxn90016_c0)
   H+ + Formate + UTP -> H2O + CO2 + dUTP  (cytosol)

216. ATP:dUDP phosphotransferase (rxn01678_c0), EC 2.7.4.6
   ATP + dUDP <-> ADP + dUTP  (cytosol)

217. ATP:N-acetyl-D-glucosamine 6-phosphotransferase (rxn00892_c0), EC 2.7.1.59
   ATP + N-Acetyl-D-glucosamine -> H+ + ADP + N-Acetyl-D-glucosamine 6-phosphate  (cytosol)

218. 2-Phospho-D-glycerate 2,3-phosphomutase (rxn01106_c0), EC 5.4.2.12
   2-Phospho-D-glycerate <-> 3-Phosphoglycerate  (cytosol)

219. ATP:dUMP phosphotransferase (rxn01517_c0), EC 2.7.4.12, 2.7.4.13, 2.7.4.9
   H+ + ATP + dUMP <-> ADP + dUDP  (cytosol)

220. Propane-1,2-diol hydro-lyase (rxn01709_c0), EC 4.2.1.28
   1,2-Propanediol -> H2O + Propanal  (cytosol)

221. propanal transport via diffusion (extracellular to periplasm) (rxn09169_c0)
   Propanal [cytosol] <-> Propanal [extracellular space]

222. propanal:NAD+ oxidoreductase (CoA-acylating) (rxn09944_c0), EC 1.2.1.-, 1.2.1.87
   CoA + NAD + Propanal <-> H+ + NADH + Propionyl-CoA  (cytosol)

223. sterol carrier protein-chi (rxn17468_c0), EC 2.3.1.176, 2.3.1.154
   CoA + 3alpha,7alpha,12alpha-Trihydroxy-5beta-24-oxocholestanoyl-CoA <-> Propionyl-CoA + Choloyl-CoA  (cytosol)

224. ATP:shikimate 3-phosphotransferase (rxn01739_c0), EC 2.7.1.71
   ATP + Shikimate -> H+ + ADP + 3-phosphoshikimate  (cytosol)

225. rxn11165 (rxn11165_c0)
   Phosphoenolpyruvate + 3-phosphoshikimate <-> Phosphate + 5-enolpyruvyl-3-phosphoshikimate  (cytosol)

226. rxn11038 (rxn11038_c0)
   5-enolpyruvyl-3-phosphoshikimate <-> Phosphate + Chorismate  (cytosol)

227. para-aminobenzoate synthetase component II (rxn11258_c0)
   L-Glutamine + Chorismate -> H+ + Pyruvate + L-Glutamate + ABEE  (cytosol)

228. Dihydropteroate synthase (rxn12955_c0)
   ABEE + 2-amino-6-(hydroxymethyl)-7,8-dihydropteridin-4-ol <-> H2O + Dihydropteroate  (cytosol)

229. UDP-N-acetylmuramate:NADP+ oxidoreductase (rxn02284_c0), EC 1.3.1.98, 1.1.1.158
   H+ + NADH + UDP-N-acetylglucosamine enolpyruvate -> NAD + UDP-MurNAc  (cytosol)

230. Dihydroneopterin monophosphate dephosphorylase (rxn03168_c0), EC 3.6.1.-
   Phosphate + Dihydroneopterin <-> H2O + Dihydroneopterin phosphate  (cytosol)

231. Dihydroneopterin triphosphate pyrophosphatase (rxn03173_c0), EC 3.6.1.-, 3.6.1.67
   H2O + 7,8-Dihydroneopterin 3'-triphosphate -> PPi + H+ + Dihydroneopterin phosphate  (cytosol)

232. Farnesyl diphosphate:Isopentenyl diphosphate farnesyl cistransferase (rxn03843_c0), EC 2.5.1.-
   Isopentenyldiphosphate + Farnesyldiphosphate -> PPi + H+ + trans,trans,cis-Geranylgeranyl diphosphate  (cytosol)

233. Riboflavin permease (rxn05224_c0)
   Riboflavin [extracellular space] <-> Riboflavin [cytosol]

234. ATP:riboflavin 5'-phosphotransferase (rxn00392_c0), EC 2.7.1.26
   ATP + Riboflavin -> H+ + ADP + FMN  (cytosol)

235. ATP:FMN adenylyltransferase (rxn00122_c0), EC 2.7.7.2
   ATP + FMN <-> PPi + FAD  (cytosol)

236. Branched chain amino acid:H+ symporter (Leucine) (rxn05243_c0)
   H+ [extracellular space] + L-Leucine [extracellular space] <-> H+ [cytosol] + L-Leucine [cytosol]

237. Branched chain amino acid:H+ symporter (Isoleucine) (rxn05244_c0)
   H+ [extracellular space] + L-Isoleucine [extracellular space] <-> H+ [cytosol] + L-Isoleucine [cytosol]

238. HISt2 (rxn05299_c0)
   H+ [extracellular space] + L-Histidine [extracellular space] <-> H+ [cytosol] + L-Histidine [cytosol]

239. THRt2 (rxn05300_c0)
   H+ [extracellular space] + L-Threonine [extracellular space] <-> H+ [cytosol] + L-Threonine [cytosol]

240. TYRt6 (rxn05301_c0), EC 2.A.3.1.-
   H+ [extracellular space] + L-Tyrosine [extracellular space] <-> H+ [cytosol] + L-Tyrosine [cytosol]

241. Arginine symporter (rxn05303_c0)
   H+ [extracellular space] + L-Arginine [extracellular space] <-> H+ [cytosol] + L-Arginine [cytosol]

242. L-arginine carboxy-lyase (agmatine-forming) (rxn00405_c0), EC 4.1.1.19
   H+ + L-Arginine -> CO2 + Agmatine  (cytosol)

243. Agmatine iminohydrolase (rxn01029_c0), EC 3.5.3.12
   H2O + Agmatine -> NH3 + N-Carbamoylputrescine  (cytosol)

244. PHEt6 (rxn05306_c0), EC 2.A.3.1.-
   H+ [extracellular space] + L-Phenylalanine [extracellular space] <-> H+ [cytosol] + L-Phenylalanine [cytosol]

245. Pantothenate reversible transport via proton symport (rxn05308_c0)
   H+ [extracellular space] + PAN [extracellular space] <-> H+ [cytosol] + PAN [cytosol]

246. ATP:pantothenate 4'-phosphotransferase (rxn12510_c0), EC 2.7.1.33
   ATP + PAN -> H+ + ADP + 4-phosphopantothenate  (cytosol)

247. Inorganic phosphate transporter (rxn05312_c0), EC 2.A.20.-.-
   2 H+ [extracellular space] + Phosphorus [extracellular space] <-> Phosphate [cytosol] + 2 H+ [cytosol]

248. manganese transport in via proton antiport (rxn05618_c0), EC 2.A.55.-.-
   2 H+ [cytosol] + Mn2+ [extracellular space] <-> Mn2+ [cytosol] + 2 H+ [extracellular space]

249. L-proline transport in via proton symport (rxn05638_c0)
   H+ [extracellular space] + L-Proline [extracellular space] <-> H+ [cytosol] + L-Proline [cytosol]

250. sulfate transport in via proton symport (rxn05651_c0), EC 2.A.53.-.-
   2 H+ [extracellular space] + Sulfate [extracellular space] <-> 2 H+ [cytosol] + Sulfate [cytosol]

251. L-tryptophan transport in via proton symport (rxn05663_c0), EC 2.A.3.1.-
   H+ [extracellular space] + L-Tryptophan [extracellular space] <-> H+ [cytosol] + L-Tryptophan [cytosol]

252. L-valine transport in via proton symport (rxn05669_c0)
   H+ [extracellular space] + L-Valine [extracellular space] <-> H+ [cytosol] + L-Valine [cytosol]

253. choline transport via proton symport (periplasm) (rxn08213_c0)
   H+ [extracellular space] + Choline [extracellular space] <-> H+ [cytosol] + Choline [cytosol]

254. rxn12191 (rxn12191_c0), EC 1.1.1.-, 1.1.1.1
   NADP + Choline <-> H+ + NADPH + Betaine aldehyde  (cytosol)

255. p-Cumic alcohol:NADP+ oxidoreductase (rxn01868_c0), EC 1.2.1.8
   H2O + NADP + Betaine aldehyde <-> 2 H+ + NADPH + BET  (cytosol)

256. Chloride/proton antiport (rxn08233_c0)
   H+ [cytosol] + 2 Cl- [extracellular space] <-> H+ [extracellular space] + 2 Cl- [cytosol]

257. Thiamine transporter (rxn09657_c0)
   H+ [extracellular space] + Thiamin [extracellular space] <-> H+ [cytosol] + Thiamin [cytosol]

258. ATP:thiamine diphosphotransferase (rxn00440_c0), EC 2.7.6.2
   ATP + Thiamin -> H+ + AMP + TPP  (cytosol)

259. Glycoaldehydye reversible transport (rxn09680_c0)
   Glycolaldehyde [extracellular space] <-> Glycolaldehyde [cytosol]

260. Dihydroneopterin aldolase (rxn12952_c0)
   Dihydroneopterin <-> Glycolaldehyde + 2-amino-6-(hydroxymethyl)-7,8-dihydropteridin-4-ol  (cytosol)

261. acyl-CoA:sn-glycerol-3-phosphate 1-O-acyltransferase (rxn10204_c0), EC 2.3.1.15
   Glycerol-3-phosphate + strcoa -> CoA + 1-octadecanoyl-sn-glycerol 3-phosphate  (cytosol)

262. stearoyl-1-acylglycerol-3-phosphate O-acyltransferase (rxn10213_c0), EC 2.3.1.51
   H+ + strcoa + 1-octadecanoyl-sn-glycerol 3-phosphate -> CoA + 1,2-dioctadecanoyl-sn-glycerol 3-phosphate  (cytosol)

263. Phosphatidate phosphatase (n-C18:0) (rxn09067_c0), EC 3.1.3.4
   H2O + 1,2-dioctadecanoyl-sn-glycerol 3-phosphate -> Phosphate + H+ + 1,2-Diacyl-sn-glycerol dioctadecanoyl  (cytosol)

264. stearoyl-UDP-glucosyltransferase (monoglucosyl) (rxn10282_c0)
   UDP-glucose + 1,2-Diacyl-sn-glycerol dioctadecanoyl <-> UDP + Monoglucosyl-1,2 distearoylglycerol  (cytosol)

265. stearoyl-UDP-glucosyltransferase (diglucosyl) (rxn10273_c0)
   UDP-glucose + Monoglucosyl-1,2 distearoylglycerol <-> UDP + Diglucosyl-1,2 distearoylglycerol  (cytosol)

266. isoheptadecanoyl-glycerol-3-phosphate O-acyltransferase (rxn10205_c0), EC 2.3.1.15
   Glycerol-3-phosphate + fa11coa -> CoA + 1-isoheptadecanoyl-sn-glycerol 3-phosphate  (cytosol)

267. isoheptadecanoyl-1-acylglycerol-3-phosphate O-acyltransferase (rxn10214_c0), EC 2.3.1.51
   fa11coa + 1-isoheptadecanoyl-sn-glycerol 3-phosphate -> H+ + CoA + 1,2-diisoheptadecanoyl-sn-glycerol 3-phosphate  (cytosol)

268. isoheptadecanoyl-phosphatidic acid phosphatase (rxn10238_c0), EC 3.1.3.4
   H2O + 1,2-diisoheptadecanoyl-sn-glycerol 3-phosphate -> Phosphate + H+ + 1,2-Diisoheptadecanoyl-sn-glycerol  (cytosol)

269. isoheptadecanoyl-UDP-glucosyltransferase (monoglucosyl) (rxn10283_c0)
   UDP-glucose + 1,2-Diisoheptadecanoyl-sn-glycerol <-> UDP + Monoglucosyl-1,2 diisoheptadecanoylglycerol  (cytosol)

270. isoheptadecanoyl-UDP-glucosyltransferase (diglucosyl) (rxn10274_c0)
   UDP-glucose + Monoglucosyl-1,2 diisoheptadecanoylglycerol <-> UDP + Diglucosyl-1,2 diisoheptadecanoylglycerol  (cytosol)

271. anteisoheptadecanoyl-glycerol-3-phosphate O-acyltransferase (rxn10206_c0), EC 2.3.1.15
   Glycerol-3-phosphate + fa12coa -> CoA + 1-anteisoheptadecanoyl-sn-glycerol 3-phosphate  (cytosol)

272. anteisoheptadecanoyl-1-acylglycerol-3-phosphate O-acyltransferase (rxn10215_c0), EC 2.3.1.51
   fa12coa + 1-anteisoheptadecanoyl-sn-glycerol 3-phosphate -> H+ + CoA + 1,2-dianteisoheptadecanoyl-sn-glycerol 3-phosphate  (cytosol)

273. anteisoheptadecanoyl-phosphatidic acid phosphatase (rxn10239_c0), EC 3.1.3.4
   H2O + 1,2-dianteisoheptadecanoyl-sn-glycerol 3-phosphate -> Phosphate + H+ + 1,2-Dianteisoheptadecanoyl-sn-glycerol  (cytosol)

274. anteisoheptadecanoyl-UDP-glucosyltransferase (monoglucosyl) (rxn10284_c0)
   UDP-glucose + 1,2-Dianteisoheptadecanoyl-sn-glycerol <-> UDP + Monoglucosyl-1,2 dianteisoheptadecanoylglycerol  (cytosol)

275. anteisoheptadecanoyl-UDP-glucosyltransferase (diglucosyl) (rxn10275_c0)
   UDP-glucose + Monoglucosyl-1,2 dianteisoheptadecanoylglycerol <-> UDP + Diglucosyl-1,2 dianteisoheptadecanoylglycerol  (cytosol)

276. diaminopimelate dehydrogenase (rxn10484_c0)
   2 H+ + NH3 + NADPH + tetrahydrodipicolinate <-> meso-2,6-Diaminopimelate + NADP  (cytosol)

277. UDP-N-acetylmuramoyl-L-alanyl-D-glutamate:(L)-meso-2,6-diaminoheptanedioate gamma-ligase (ADP-forming) (rxn02011_c0), EC 6.3.2.13
   ATP + meso-2,6-Diaminopimelate + UDP-N-acetylmuramoyl-L-alanyl-D-glutamate -> Phosphate + H+ + ADP + UDP-N-acetylmuramoyl-L-alanyl-D-gamma-glutamyl-meso-2-6-diaminopimelate  (cytosol)

278. UDP-N-acetylmuramoyl-L-alanyl-D-glutamyl-meso-2,6-diaminoheptanedioate:D-alanyl-D-alanine ligase(ADP-forming) (rxn03164_c0), EC 6.3.2.10, 6.3.2.15
   ATP + Ala-Ala + UDP-N-acetylmuramoyl-L-alanyl-D-gamma-glutamyl-meso-2-6-diaminopimelate -> Phosphate + H+ + ADP + UDP-N-acetylmuramoyl-L-alanyl-D-glutamyl-6-carboxy-L-lysyl-D-alanyl- D-alanine  (cytosol)

279. D-fructose-6-phosphate D-erythrose-4-phosphate-lyase (adding phosphate, acetyl-phosphate-forming) (rxn15060_c0), EC 4.1.2.22
   Phosphate + 6-O-phosphonato-beta-D-fructofuranose -> H2O + Acetylphosphate + D-Erythrose4-phosphate  (cytosol)

280. UDP-glucose:D-fructose-6-phosphate 2-alpha-D-glucosyltransferase (rxn15062_c0), EC 2.4.1.14
   UDP-glucose + 6-O-phosphonato-beta-D-fructofuranose <-> UDP + 6-Phosphosucrose  (cytosol)

281. carboxyspermidine:NADP+ oxidoreductase (rxn15947_c0), EC 1.5.1.-, 1.5.1.43
   H+ + NADPH + L-Aspartate4-semialdehyde + Putrescine <-> H2O + NADP + (2S)-2-amino-5-[(3-aminopropyl)amino]pentanoate  (cytosol)

282. carboxyspermidine carboxy-lyase (spermidine-forming) (rxn15949_c0), EC 4.1.1.-, 4.1.1.96
   H+ + (2S)-2-amino-5-[(3-aminopropyl)amino]pentanoate -> CO2 + Spermidine  (cytosol)

283. Phosphoglucosamine mutase (rxn32446_c0), EC 5.4.2.10
   D-Glucosamine phosphate <-> D-Glucosamine1-phosphate  (cytosol)

284. N-acetylglucosaminidase, extracellular (rxn90027_c0)
   H2O + N-Acetyl-beta-D-glucosaminyl-1,6-(N-acetyl-beta-D-glucosaminyl-1,3)- N-acetyl-D-galactosaminyl-R -> N-Acetyl-D-glucosamine + N-Acetyl-beta-D-glucosaminyl-1,3-N-acetyl-D-galactosaminyl-R  (extracellular space)

285. N-Acetyl-D-glucosamine transport via PEP:Pyr PTS (rxn05485_c0)
   Phosphoenolpyruvate [cytosol] + N-Acetyl-D-glucosamine [extracellular space] -> Pyruvate [cytosol] + N-Acetyl-D-glucosamine 6-phosphate [cytosol]

286. alpha or beta glcosidase (acting on maltoundecaose) (rxn90037_c0), EC 3.2.1.1
   5 H2O + Maltoundecaose -> D-Glucose + 5 Maltose  (extracellular space)

287. maltose transport in via proton symport (rxn09673_c0)
   H+ [extracellular space] + Maltose [extracellular space] <-> H+ [cytosol] + Maltose [cytosol]

288. rxn11139 (rxn11139_c0)
   Phosphate + Maltose <-> Glucose-1-phosphate + D-Glucose  (cytosol)

289. ATP:D-glucose 6-phosphotransferase (rxn00216_c0), EC 2.7.1.1, 2.7.1.2
   ATP + D-Glucose -> H+ + ADP + D-glucose-6-phosphate  (cytosol)

290. NADH-Ubiquinone Oxidoreductase (Na+ translocating) (rxn13753_c0)
   H+ [cytosol] + NADH [cytosol] + 2 Na+ [cytosol] + Ubiquinone-8 [cytosol] -> NAD [cytosol] + 2 Na+ [extracellular space] + Ubiquinol-8 [cytosol]

291. ATP phosphohydrolase (polar-amino-acid-importing) (rxn05152_c0), EC 3.6.3.21
   H2O [cytosol] + ATP [cytosol] + L-Aspartate [extracellular space] -> Phosphate [cytosol] + H+ [cytosol] + ADP [cytosol] + L-Aspartate [cytosol]

292. IMP:L-aspartate ligase (GDP-forming) (rxn00838_c0), EC 6.3.4.4
   GTP + L-Aspartate + IMP -> Phosphate + 2 H+ + GDP + Adenylosuccinate  (cytosol)

293. L-aspartate:NAD+ oxidoreductase (deaminating) (rxn04952_c0), EC 1.4.1.21
   H2O + NAD + L-Aspartate <-> H+ + NADH + NH3 + Oxaloacetate  (cytosol)

294. ATP:oxaloacetate carboxy-lyase (transphosphorylating;phosphoenolpyruvate-forming) (rxn00247_c0), EC 4.1.1.49
   ATP + Oxaloacetate <-> ADP + Phosphoenolpyruvate + CO2  (cytosol)

295. sucrose transport via PEP:Pyr PTS (rxn05655_c0)
   Phosphoenolpyruvate [cytosol] + Sucrose [extracellular space] -> Pyruvate [cytosol] + 6-Phosphosucrose [cytosol]

296. CoA transporter (rxn10832_c0)
   CoA [extracellular space] <-> CoA [cytosol]

297. TRANS-RXNAVI-26716.ce (rxn29736_c0)
   GTP [cytosol] + H+ [extracellular space] -> H+ [cytosol] + GTP [extracellular space]

298. alpha-amylase (rxn09952_c0), EC 3.2.1.1
   Starch <-> Dextrin  (cytosol)

299. beta-amylase (exo, acting on 4 maltose residues at non-reducing end) (rxn90033_c0)
   4 H2O + starch (n=27, 3xalpha1-6, 23xalpha1-4)-e0 -> 4 Maltose + starch (n=19, 3xalpha1-6, 15xalpha1-4)-e0  (extracellular space)

300. alpha or beta glcosidase (acting on maltotridecaose) (rxn90034_c0)
   6 H2O + Maltotridecaose-e0 -> D-Glucose + 6 Maltose  (extracellular space)

301. alpha or beta glcosidase (acting on maltooctaose) (rxn90035_c0)
   3 H2O + Maltooctaose-e0 -> 4 Maltose  (extracellular space)

302. alpha or beta glcosidase (acting on maltohexose) (rxn90036_c0)
   2 H2O + Maltohexaose-e0 -> 3 Maltose  (extracellular space)

303. zinc transport via ABC system (rxn05150_c0), EC 3.A.1.15.-, 7.2.2.s
   H2O [cytosol] + ATP [cytosol] + Zn2+ [extracellular space] -> Phosphate [cytosol] + H+ [cytosol] + ADP [cytosol] + Zn2+ [cytosol]
   Genes: k141_115619_1993_3609 or k141_73354_2866_497 or k141_78898_1839_172

304. Zn2+-exporting ATPase (rxn09388_c0), EC 3.6.3.5, 7.2.2.j
   H2O [cytosol] + ATP [cytosol] + Zn2+ [cytosol] -> Phosphate [cytosol] + H+ [cytosol] + ADP [cytosol] + Zn2+ [extracellular space]
   Genes: k141_115619_1993_3609 or k141_73354_2866_497 or k141_78898_1839_172

305. zinc (Zn+2) transport out via proton antiport (periplasm) (rxn09389_c0)
   Zn2+ [cytosol] + 2 H+ [extracellular space] <-> 2 H+ [cytosol] + Zn2+ [extracellular space]

306. Cobalt-ABC transport (rxn05166_c0)
   H2O [cytosol] + ATP [cytosol] + Co2+ [extracellular space] -> Phosphate [cytosol] + H+ [cytosol] + ADP [cytosol] + Co2+ [cytosol]
   Genes: k141_106054_2198_462 or k141_115619_1945_3609 or k141_73354_2866_497

307. Cobalt (Co+2) ABC transporter (periplasm) (rxn08239_c0)
   H2O [cytosol] + ATP [cytosol] + Co2+ [cytosol] -> Phosphate [cytosol] + H+ [cytosol] + ADP [cytosol] + Co2+ [extracellular space]
   Genes: k141_106054_2198_462 or k141_115619_1945_3609 or k141_73354_2866_497

308. cobalt (Co+2) transport out via proton antiport (periplasm) (rxn08240_c0)
   Co2+ [cytosol] + 2 H+ [extracellular space] <-> 2 H+ [cytosol] + Co2+ [extracellular space]

309. nickel transport via ABC system (rxn05174_c0), EC 3.6.3.24, 7.2.2.i
   H2O [cytosol] + ATP [cytosol] + Ni2+ [extracellular space] -> Phosphate [cytosol] + H+ [cytosol] + ADP [cytosol] + Ni2+ [cytosol]
   Genes: k141_106054_2198_462 or k141_29281_4773_2248 or k141_73354_2866_497

310. Nickle (Ni+2) ABC transporter (periplasm) (rxn08989_c0)
   H2O [cytosol] + ATP [cytosol] + Ni2+ [cytosol] -> Phosphate [cytosol] + H+ [cytosol] + ADP [cytosol] + Ni2+ [extracellular space]
   Genes: k141_106054_2198_462 or k141_29281_4773_2248 or k141_73354_2866_497

311. Na+ Glutamine symporter (rxn05216_c0)
   Na+ [extracellular space] + L-Glutamine [extracellular space] <-> L-Glutamine [cytosol] + Na+ [cytosol]
   Genes: k141_112088_18543_19829

312. L-glutamine reversible transport via proton symport (rxn09678_c0)
   H+ [extracellular space] + L-Glutamine [extracellular space] <-> H+ [cytosol] + L-Glutamine [cytosol]
   Genes: k141_112088_18543_19829

313. L-glutamine transport in via proton antiport (vacuolar) (rxn13301_c0)
   L-Glutamine [cytosol] + H+ [extracellular space] -> H+ [cytosol] + L-Glutamine [extracellular space]
   Genes: k141_112088_18543_19829

314. rxn11101 (rxn11101_c0), EC 3.6.3.21, 7.4.2.1
   H2O [cytosol] + ATP [cytosol] + L-Glutamine [extracellular space] -> Phosphate [cytosol] + H+ [cytosol] + ADP [cytosol] + L-Glutamine [cytosol]
   Genes: k141_112088_18543_19829

315. L-asparagine transport in via proton symport (rxn05508_c0)
   H+ [extracellular space] + L-Asparagine [extracellular space] <-> H+ [cytosol] + L-Asparagine [cytosol]
   Genes: k141_112088_18543_19829

316. L-asparagine transport in via proton antiport (vacuolar) (rxn13229_c0)
   H+ [extracellular space] + L-Asparagine [cytosol] -> H+ [cytosol] + L-Asparagine [extracellular space]
   Genes: k141_112088_18543_19829

317. calcium efflux  via ABC system (rxn05513_c0), EC 3.6.3.-, 3.6.3.8, 7.2.2.h
   H2O [cytosol] + ATP [cytosol] + Ca2+ [cytosol] -> Phosphate [cytosol] + H+ [cytosol] + ADP [cytosol] + Ca2+ [extracellular space]
   Genes: k141_29281_4773_2248 or k141_73354_2866_497

318. calcium transport via ABC system (rxn10447_c0), EC 3.6.3.-
   H2O [cytosol] + ATP [cytosol] + Ca2+ [extracellular space] -> Phosphate [cytosol] + H+ [cytosol] + ADP [cytosol] + Ca2+ [cytosol]
   Genes: k141_29281_4773_2248 or k141_73354_2866_497

319. calcium transport in/out via proton antiporter (rxn05514_c0), EC 2.A.19.-.-
   2 H+ [extracellular space] + Ca2+ [cytosol] <-> 2 H+ [cytosol] + Ca2+ [extracellular space]

320. Cadmium-translocating P-type ATPase (rxn05516_c0), EC 3.6.3.3, 3.6.3.46, 3.A.3.-.-
   H2O [cytosol] + ATP [cytosol] + Cd2+ [cytosol] -> Phosphate [cytosol] + H+ [cytosol] + ADP [cytosol] + Cd2+ [extracellular space]
   Genes: k141_115619_1993_3609 or k141_29281_4773_2248 or k141_73354_2866_497

321. cadmium transport in via ABC system (rxn10453_c0)
   H2O [cytosol] + ATP [cytosol] + Cd2+ [extracellular space] -> Phosphate [cytosol] + H+ [cytosol] + ADP [cytosol] + Cd2+ [cytosol]
   Genes: k141_115619_1993_3609 or k141_29281_4773_2248 or k141_73354_2866_497

322. Copper-transporting ATPase (rxn05528_c0), EC 3.6.3.-, 3.6.3.4, 3.A.3.-.-
   H2O [cytosol] + ATP [cytosol] + Cu2+ [cytosol] -> Phosphate [cytosol] + H+ [cytosol] + ADP [cytosol] + Cu2+ [extracellular space]
   Genes: k141_115619_1993_3609 or k141_73354_2872_497

323. Copper transport via ABC system (rxn10481_c0)
   H2O [cytosol] + ATP [cytosol] + Cu2+ [extracellular space] -> Phosphate [cytosol] + H+ [cytosol] + ADP [cytosol] + Cu2+ [cytosol]
   Genes: k141_115619_1993_3609 or k141_73354_2872_497